One subsystem of The modle of strain K12 (y1zh2/the-GEM-of-Kosakonia), a genome-scale metabolic model of an organism or community that the file does not name: 9 reactions and 6 genes.
The model file names no subsystems; reactions are grouped by the subsystem or pathway that their identifiers have in BiGG, VMH, KEGG or MetaCyc, so a group may be only a fragment of its pathway.

1. Aldehyde dehydrogenase  aminoacetaldehyde  NAD
   Aminoacetaldehyde C2H5NO + H2O + NAD+ -> Glycine + 2 H+ + NADH  (cytosol)
   MetaNetX MNXR95752

2. Beta glucosidase  cellobiose, EC 3.2.1.21, 3.2.1.74
   Cellobiose + H2O -> 2 D-Glucose  (extracellular space)
   Genes: orf00036 or orf02971
   KEGG R00306, R06104; MetaNetX MNXR96241

3. Beta glucosidase  methyl alpha D glucoside, EC 3.2.1.21
   H2O + Alpha Methyl D glucoside -> D-Glucose + Methanol  (extracellular space)
   Genes: orf02971
   MetaNetX MNXR142673

4. Beta glucosidase, EC 3.2.1.21
   H2O + Beta Methylglucoside -> D-Glucose + Methanol  (extracellular space)
   Genes: orf02971
   MetaNetX MNXR96248

5. FORAMD, EC 3.5.1.49
   Formamide + H2O -> Formate + Ammonium  (cytosol)
   Genes: orf03440
   Rhea 21948, 21949; KEGG R00524; MetaNetX MNXR99615

6. Glyoxalate carboligase, EC 4.1.1.47
   2 Glyoxylate + H+ -> 2 Hydroxy 3 oxopropanoate + CO2  (cytosol)
   Genes: orf02285
   Rhea 10136, 10137; KEGG R00013; MetaNetX MNXR100303

7. 2 hydroxy 3 oxopropionate reductase  NAD, EC 1.1.1.60
   (R)-Glycerate + NAD+ <-> 2 Hydroxy 3 oxopropanoate + H+ + NADH  (cytosol)
   Rhea 18845, 18846; KEGG R01745; MetaNetX MNXR100682

8. Methyl cis aconitase
   2-Methylcitrate <-> Methylisocitrate  (cytosol)
   MetaNetX MNXR95385

9. Salicin 6 phosphate glucohydrolase, EC 3.2.1.86
   H2O + Salicin 6-phosphate -> 2 Hydroxymethyl phenol + D-Glucose 6-phosphate  (cytosol)
   Genes: orf00785 or orf01358
   MetaNetX MNXR95104

Subsystem: Carbohydrates and related molecules